Path2Models BMID000000140467: Arginine and proline metabolism
Organism: Marinomonas mediterranea (strain ATCC 700492 / JCM 21426 / NBRC 103028 / MMB-1)
69 reactions and 107 genes.
The model assigns no subsystems; reactions are grouped by the KEGG pathway of their KEGG reaction, so a group may be only a fragment of its pathway. Arrows are two-way because the pipeline did not curate directions.

- H(+) + L-glutamine zwitterion + ADP + phosphate ⇌ NH4(+) + ATP + L-glutamate in the intracellular. L-Glutamate:ammonia ligase (ADP-forming) (EC 6.3.1.2), encoded by Marme_2449 or Marme_3526 or Marme_3785 or Marme_3800 or Marme_3559 or MetaCyc_GCPW_3613_MONOMER or MetaCyc_GCPW_2508_MONOMER. KEGG R00253.
- H2O + NAD(+) + L-glutamate ⇌ H(+) + NADH(2-) + NH4(+) + 2-oxoglutarate in the intracellular. L-glutamate:NAD+ oxidoreductase (deaminating) (EC 1.4.1.2, 1.4.1.3, 1.4.1.4), encoded by Marme_3385 or Marme_0419 or Marme_0420 or MetaCyc_GCPW_3472_MONOMER. KEGG R00243.
- 2-oxoglutarate + N(2)-acetyl-L-ornithine zwitterion ⇌ 2-acetamido-5-oxopentanoate + L-glutamate in the intracellular. N2-Acetyl-L-ornithine:2-oxoglutarate aminotransferase (EC 2.6.1.11), encoded by Marme_3386 or MetaCyc_GCPW_3587_MONOMER. KEGG R02283.
- H(+) + N-acetyl-L-gamma-glutamyl phosphate(3-) + NADPH ⇌ 2-acetamido-5-oxopentanoate + NADP(+) + phosphate in the intracellular. N-acetyl-L-glutamate-5-semialdehyde:NADP+ 5-oxidoreductase (phosphrylating) (EC 1.2.1.38), encoded by Marme_2468 or MetaCyc_GCPW_2527_MONOMER. KEGG R03443.
- 2 H2O + (S)-1-pyrroline-5-carboxylate + NADP(+) ⇌ H(+) + NADPH + L-glutamate in the intracellular. (S)-1-pyrroline-5-carboxylate:NADP+ oxidoreductase (EC 1.5.1.12), encoded by Marme_4168 or MetaCyc_GCPW_4271_MONOMER or MetaCyc_GCPW_4272_MONOMER. KEGG R00708.
- H2O + L-glutamine zwitterion ⇌ NH4(+) + L-glutamate in the intracellular. L-Glutamine amidohydrolase (EC 1.4.1.13, 1.4.7.1, 3.5.1.2, 3.5.1.38, 4.3.3.6, 6.3.5.4, 6.3.5.5), encoded by Marme_3559 or Marme_2449 or Marme_3526 or Marme_3785 or Marme_3800 or MetaCyc_GCPW_1286_MONOMER or MetaCyc_GCPW_426_MONOMER or MetaCyc_GCPW_427_MONOMER or MetaCyc_GCPW_2505_MONOMER or MetaCyc_GCPW_3591_MONOMER or MetaCyc_GCPW_3646_MONOMER or MetaCyc_GCPW_3735_MONOMER. KEGG R00256.
- 2 H2O + (S)-1-pyrroline-5-carboxylate + NAD(+) ⇌ H(+) + NADH(2-) + L-glutamate in the intracellular. (S)-1-pyrroline-5-carboxylate:NAD+ oxidoreductase (EC 1.5.1.-, 1.5.1.12), encoded by Marme_4168. KEGG R00707.
- H(+) + CoA + N-acetyl-L-glutamate(2-) ⇌ acetyl-CoA(4-) + L-glutamate in the intracellular. acetyl-CoA:L-glutamate N-acetyltransferase (EC 2.1.4.1, 2.3.1.1), encoded by Marme_0876 or Marme_2514 or MetaCyc_GCPW_901_MONOMER or MetaCyc_GCPW_2577_MONOMER. KEGG R00259.
- H(+) + N-acetylputrescinium + CoA ⇌ putrescine + acetyl-CoA(4-) in the intracellular. acetyl-CoA:putrescine N-acetyltransferase (EC 2.3.1.57), encoded by MetaCyc_GCPW_3258_MONOMER. KEGG R01154.
- H(+) + spermidine(3+) + 5'-S-methyl-5'-thioadenosine ⇌ putrescine + S-adenosylmethioninaminium in the intracellular. S-adenosylmethioninamine:putrescine 3-aminopropyltransferase (EC 2.5.1.16), encoded by Marme_1483 or MetaCyc_GCPW_1515_MONOMER. KEGG R01920.
- H(+) + S-adenosyl-L-methionine ⇌ CO(2) + S-adenosylmethioninaminium in the intracellular. S-adenosyl-L-methionine carboxy-lyase [(5-deoxy-5-adenosyl)(3-aminopropyl)methylsulfonium-forming] (EC 4.1.1.50), encoded by Marme_1318 or MetaCyc_GCPW_1350_MONOMER. KEGG R00178.
- H(+) + 5'-S-methyl-5'-thioadenosine + spermine(4+) ⇌ spermidine(3+) + S-adenosylmethioninaminium in the intracellular. S-adenosylmethioninamine:spermidine 3-aminopropyltransferase (EC 2.5.1.16, 2.5.1.22), encoded by Marme_1483 or MetaCyc_GCPW_1515_MONOMER. KEGG R02869.
- 2 H(+) + urea + H2O ⇌ CO(2) + 2 NH4(+) in the intracellular. Urea amidohydrolase (EC 3.5.1.5), encoded by Marme_0122 or Marme_0123 or Marme_0124 or MetaCyc_GCPW_122_MONOMER or MetaCyc_GCPW_123_MONOMER or MetaCyc_GCPW_124_MONOMER. KEGG R00131.
- H(+) + L-argininium(1+) ⇌ CO(2) + agmatinium(2+) in the intracellular. L-arginine carboxy-lyase (agmatine-forming) (EC 4.1.1.19), encoded by Marme_1484 or MetaCyc_GCPW_1516_MONOMER. KEGG R00566.
- H2O + agmatinium(2+) ⇌ N-carbamoylputrescinium(1+) + NH4(+) in the intracellular. Agmatine iminohydrolase (EC 3.5.3.12), encoded by Marme_1714 or Marme_3792 or MetaCyc_GCPW_1517_MONOMER or MetaCyc_GCPW_1764_MONOMER or MetaCyc_GCPW_3891_MONOMER. KEGG R01416.
- 2 H(+) + N-carbamoylputrescinium(1+) + H2O ⇌ putrescine + CO(2) + NH4(+) in the intracellular. N-Carbamoylputrescine amidohydrolase (EC 3.5.1.53), encoded by Marme_3791 or MetaCyc_GCPW_3890_MONOMER. KEGG R01152.
- 2 H(+) + N(2)-(3-carboxylatopropionyl)-L-arginine(1-) + 2 H2O ⇌ N(2)-succinyl-L-ornithinate(1-) + CO(2) + 2 NH4(+) in the intracellular. N2-succinyl-L-arginine iminohydrolase (decarboxylating) (EC 2.6.1.69, 3.5.3.23), encoded by Marme_3449 or MetaCyc_GCPW_3536_MONOMER. KEGG R04189.
- 3 H(+) + carbamoyl phosphate(2-) + 2 ADP + phosphate ⇌ CO(2) + NH4(+) + H2O + 2 ATP in the intracellular. Carbon-dioxide:ammonia ligase (ADP-forming,carbamate-phosphorylating) (EC 6.3.4.16), encoded by MetaCyc_GCPW_3734_MONOMER. KEGG R00149.
- 2 H(+) + carbamoyl phosphate(2-) + ADP ⇌ CO(2) + NH4(+) + ATP in the intracellular. ATP:carbamate phosphotransferase (EC 2.7.2.2), no gene assigned. KEGG R00150.
- H(+) + L-ornithinium(1+) ⇌ putrescine + CO(2) in the intracellular. L-ornithine carboxy-lyase (putrescine-forming) (EC 4.1.1.17), encoded by MetaCyc_GCPW_3028_MONOMER. KEGG R00670.
- 3 H(+) + urea-1-carboxylate + H2O ⇌ 2 CO(2) + 2 NH4(+) in the intracellular. urea-1-carboxylate amidohydrolase (EC 3.5.1.54), no gene assigned. KEGG R00005.
- gamma-L-glutamylputrescinium(1+) + H2O + dioxygen ⇌ gamma-glutamyl-gamma-aminobutyraldehyde + NH4(+) + hydrogen peroxide in the intracellular. R07415 (EC 1.4.3.-), encoded by Marme_3788 or Marme_3801 or MetaCyc_GCPW_3887_MONOMER. KEGG R07415.
- 2 H(+) + 4-(L-gamma-glutamylamino)butanoate + NADPH ⇌ gamma-glutamyl-gamma-aminobutyraldehyde + H2O + NADP(+) in the intracellular. R07418 (EC 1.2.1.-), encoded by MetaCyc_GCPW_3888_MONOMER. KEGG R07418.
- 2 H(+) + (S)-1-pyrroline-5-carboxylate + NADPH ⇌ L-proline + NADP(+) in the intracellular. L-Proline:NADP+ 5-oxidoreductase (EC 1.5.1.2), encoded by Marme_3699 or Marme_4168 or MetaCyc_GCPW_3793_MONOMER. KEGG R01251.
- H(+) + H(+) + NADPH + 1-pyrroline-3-hydroxy-5-carboxylate ⇌ NADP(+) + trans-4-hydroxy-L-proline zwitterion in the intracellular. trans-4-Hydroxy-L-proline:NADP+ 5-oxidoreductase (EC 1.5.1.12, 1.5.1.2), encoded by Marme_3699. KEGG R03293.
- H(+) + H(+) + NADH(2-) + 1-pyrroline-3-hydroxy-5-carboxylate ⇌ NAD(+) + trans-4-hydroxy-L-proline zwitterion in the intracellular. trans-4-Hydroxy-L-proline:NAD+ 5-oxidoreductase (EC 1.5.1.12, 1.5.1.2), encoded by Marme_3699. KEGG R03291.
- cis-4-hydroxy-D-proline zwitterion ⇌ trans-4-hydroxy-L-proline zwitterion in the intracellular. trans-4-Hydroxy-L-proline 2-epimerase (EC 5.1.1.8), encoded by Marme_0039 or MetaCyc_GCPW_39_MONOMER. KEGG R03296.
- H(+) + FADH2 + 1-pyrroline-3-hydroxy-5-carboxylate ⇌ trans-4-hydroxy-L-proline zwitterion + FAD in the intracellular. trans-4-Hydroxy-L-proline:(acceptor) oxidoreductase (EC 1.5.-.-, 1.5.1.12, 1.5.99.8), encoded by Marme_3699. KEGG R03295.
- H(+) + H(+) + NADH(2-) + (S)-1-pyrroline-5-carboxylate ⇌ L-proline + NAD(+) in the intracellular. L-Proline:NAD+ 5-oxidoreductase (EC 1.5.1.2, 1.5.99.8), encoded by Marme_3699 or Marme_4168. KEGG R01248.
- 2 H2O + NAD(+) + 1-pyrroline-3-hydroxy-5-carboxylate ⇌ H(+) + NADH(2-) + 4-hydroxy-L-glutamate(1-) in the intracellular. L-1-Pyrroline-3-hydroxy-5-carboxylate:NAD+ oxidoreductase (EC 1.5.1.-, 1.5.1.12), encoded by Marme_4168 or MetaCyc_GCPW_4271_MONOMER or MetaCyc_GCPW_4272_MONOMER. KEGG R04444.
- 2 H2O + NADP(+) + 1-pyrroline-3-hydroxy-5-carboxylate ⇌ H(+) + 4-hydroxy-L-glutamate(1-) + NADPH in the intracellular. L-1-Pyrroline-3-hydroxy-5-carboxylate:NADP+ oxidoreductase (EC 1.5.1.12), encoded by Marme_4168. KEGG R04445.
- H2O + L-4-hydroxyglutamate semialdehyde + NAD(+) ⇌ 2 H(+) + NADH(2-) + 4-hydroxy-L-glutamate(1-) in the intracellular. L-erythro-4-Hydroxyglutamate:NAD+ oxidoreductase (EC 1.5.1.12, 1.5.99.8), encoded by Marme_4168. KEGG R05051.
- 4-hydroxy-L-glutamate(1-) + oxaloacetate ⇌ D-4-hydroxy-2-oxoglutarate + D-aspartate(1-) in the intracellular. D-Aspartate:2-oxoglutarate aminotransferase (EC 2.6.1.21), encoded by Marme_0086. KEGG R05053.
- pyruvate + glyoxylate ⇌ D-4-hydroxy-2-oxoglutarate in the intracellular. D-4-Hydroxy-2-oxoglutarate glyoxylate-lyase (EC 4.1.1.3, 4.1.2.14, 4.1.3.16), encoded by Marme_0754 or Marme_0755 or Marme_0756 or Marme_1042 or Marme_1418. KEGG R00471.
- 2-oxoglutarate + 4-hydroxy-L-glutamate(1-) ⇌ L-glutamate + D-4-hydroxy-2-oxoglutarate in the intracellular. L-erythro-4-hydroxyglutamate:2-oxoglutarate aminotransferase (EC 2.6.1.1, 2.6.1.23), encoded by Marme_0086. KEGG R05052.
- L-ornithinium(1+) + N-acetyl-L-glutamate(2-) ⇌ N(2)-acetyl-L-ornithine zwitterion + L-glutamate in the intracellular. N2-Acetyl-L-ornithine:L-glutamate N-acetyltransferase (EC 2.3.1.35), encoded by Marme_2514 or Marme_0877 or MetaCyc_GCPW_2577_MONOMER. KEGG R02282.
- H2O + N(2)-acetyl-L-ornithine zwitterion ⇌ L-ornithinium(1+) + acetate in the intracellular. N2-Acetyl-L-ornithine amidohydrolase (EC 3.5.1.14, 3.5.1.16), encoded by Marme_0877 or Marme_2514 or MetaCyc_GCPW_902_MONOMER. KEGG R00669.
- L-ornithinium(1+) ⇌ L-proline + NH4(+) in the intracellular. L-ornithine ammonia-lyase (cyclizing; L-proline-forming) (EC 4.3.1.12), encoded by Marme_3477 or MetaCyc_GCPW_3564_MONOMER. KEGG R00671.
- H(+) + creatinine + H2O ⇌ NH4(+) + N-methylhydantoin in the intracellular. Creatinine iminohydrolase (EC 3.5.4.1, 3.5.4.21), encoded by Marme_0493. KEGG R02922.
- H2O + NADP(+) + L-glutamate ⇌ H(+) + NH4(+) + 2-oxoglutarate + NADPH in the intracellular. L-Glutamate:NADP+ oxidoreductase (deaminating) (EC 1.4.1.13, 1.4.1.2, 1.4.1.3, 1.4.1.4), encoded by Marme_0419 or Marme_0420 or Marme_3385 or MetaCyc_GCPW_427_MONOMER or MetaCyc_GCPW_2505_MONOMER or MetaCyc_GCPW_3591_MONOMER. KEGG R00248.
- L-ornithinium(1+) + 2-oxoglutarate ⇌ L-glutamic 5-semialdehyde zwitterion + L-glutamate in the intracellular. L-Ornithine:2-oxo-acid aminotransferase (EC 2.6.1.13), encoded by MetaCyc_GCPW_3473_MONOMER. KEGG R00667.
- H2O + L-glutamic 5-semialdehyde zwitterion + NAD(+) ⇌ 2 H(+) + NADH(2-) + L-glutamate in the intracellular. L-Glutamate 5-semialdehyde:NAD+ oxidoreductase (EC 1.5.1.12), encoded by Marme_4168. KEGG R00245.
- succinate(2-) + L-glutamate ⇌ N-(3-carboxylatopropanoyl)-L-glutamate(3-) + H2O in the intracellular. N-succinyl-L-glutamate amidohydrolase (EC 3.5.1.96), encoded by Marme_3378 or MetaCyc_GCPW_1937_MONOMER or MetaCyc_GCPW_2514_MONOMER or MetaCyc_GCPW_3465_MONOMER. KEGG R00411.
- 2 H(+) + NADH(2-) + N-(3-carboxylatopropanoyl)-L-glutamate(3-) ⇌ N-succinyl-L-glutamic 5-semialdehyde(2-) + H2O + NAD(+) in the intracellular. N-succinyl-L-glutamate 5-semialdehyde:NAD+ oxidoreductase (EC 1.2.1.71), encoded by Marme_3448 or MetaCyc_GCPW_965_MONOMER or MetaCyc_GCPW_1352_MONOMER or MetaCyc_GCPW_2258_MONOMER or MetaCyc_GCPW_3888_MONOMER or MetaCyc_GCPW_3535_MONOMER. KEGG R05049.
- 2 H(+) + NADH(2-) + 4-guanidinobutanoic acid zwitterion ⇌ 4-guanidiniumylbutanal + H2O + NAD(+) in the intracellular. 4-Guanidinobutanal:NAD+ 1-oxidoreductase (EC 1.2.1.54), encoded by Marme_3789. KEGG R03177.
- H2O + 4-ammoniobutanal + NAD(+) ⇌ 2 H(+) + NADH(2-) + 4-aminobutanoate in the intracellular. 4-aminobutanal:NAD+ 1-oxidoreductase (EC 1.2.1.-, 1.2.1.19, 1.2.1.3), encoded by Marme_3789 or Marme_2681 or Marme_2687 or Marme_1320 or MetaCyc_GCPW_2747_MONOMER or MetaCyc_GCPW_2753_MONOMER. KEGG R02549.
- H2O + 4-ammoniobutanal + NADP(+) ⇌ 2 H(+) + 4-aminobutanoate + NADPH in the intracellular. 4-Aminobutyraldehyde:NAD+ oxidoreductase (EC 1.2.1.3), encoded by Marme_1320. KEGG R01986.
- 4-(L-gamma-glutamylamino)butanoate + H2O ⇌ 4-aminobutanoate + L-glutamate in the intracellular. 4-(Glutamylamino)butanoate amidohydrolase (EC 3.5.1.94), no gene assigned. KEGG R07419.
- ATP + L-glutamate ⇌ L-gamma-glutamyl phosphate(2-) + ADP in the intracellular. ATP:L-glutamate 5-phosphotransferase (EC 2.7.2.11), encoded by Marme_0292 or MetaCyc_GCPW_296_MONOMER. KEGG R00239.
- H(+) + L-gamma-glutamyl phosphate(2-) + NADPH ⇌ L-glutamic 5-semialdehyde zwitterion + NADP(+) + phosphate in the intracellular. L-glutamate-5-semialdehyde:NADP+ 5-oxidoreductase (phosphorylating) (EC 1.2.1.41), encoded by Marme_1471 or MetaCyc_GCPW_1503_MONOMER. KEGG R03313.
- H(+) + H2O + (S)-1-pyrroline-5-carboxylate ⇌ L-glutamic 5-semialdehyde zwitterion in the intracellular. R03314, no gene assigned. KEGG R03314.
- H(+) + 2 H2O + 2 L-citrulline zwitterion + 2 nitric oxide + NADP(+) ⇌ 2 H(+) + 2 N(omega)-hydroxyarginine + 2 dioxygen + NADPH in the intracellular. N-(omega)-Hydroxyarginine,NADPH:oxygen oxidoreductase (nitric-oxide-forming) (EC 1.14.13.165, 1.14.13.39), encoded by MetaCyc_GCPW_2605_MONOMER. KEGG R00111.
- H(+) + dioxygen + NADPH + L-argininium(1+) ⇌ H(+) + N(omega)-hydroxyarginine + H2O + NADP(+) in the intracellular. L-Arginine,NADPH:oxygen oxidoreductase (N-(omega)-hydroxyarginine-forming) (EC 1.14.13.165, 1.14.13.39), encoded by MetaCyc_GCPW_2605_MONOMER. KEGG R00558.
- 4 H2O + 2 L-citrulline zwitterion + 2 nitric oxide + 3 NADP(+) ⇌ H(+) + 4 dioxygen + 3 NADPH + 2 L-argininium(1+) in the intracellular. L-Arginine,NADPH:oxygen oxidoreductase (nitric-oxide-forming) (EC 1.14.13.165, 1.14.13.39), encoded by MetaCyc_GCPW_2605_MONOMER. KEGG R00557.
- L-argininium(1+) + fumarate(2-) ⇌ (N(omega)-L-arginino)succinate(1-) in the intracellular. 2-(Nomega-L-arginino)succinate arginine-lyase (fumarate-forming) (EC 4.3.2.1), encoded by Marme_2953 or MetaCyc_GCPW_3031_MONOMER. KEGG R01086.
- H(+) + diphosphate(3-) + AMP + (N(omega)-L-arginino)succinate(1-) ⇌ L-citrulline zwitterion + ATP + L-aspartate(1-) in the intracellular. L-Citrulline:L-aspartate ligase (AMP-forming) (EC 6.3.4.5), encoded by Marme_2931 or MetaCyc_GCPW_3006_MONOMER. KEGG R01954.
- H2O + N-acetyl-L-citrullinate ⇌ L-citrulline zwitterion + acetate in the intracellular. N-acetyl-L-citrulline amidohydrolase (EC 3.5.1.16, 3.5.1.-), encoded by Marme_0877 or MetaCyc_GCPW_902_MONOMER. KEGG R09107.
- H(+) + L-citrulline zwitterion + phosphate ⇌ L-ornithinium(1+) + carbamoyl phosphate(2-) in the intracellular. Carbamoyl-phosphate:L-ornithine carbamoyltransferase (EC 2.1.3.3), encoded by MetaCyc_GCPW_3075_MONOMER. KEGG R01398.
- H2O + L-argininium(1+) ⇌ L-ornithinium(1+) + urea in the intracellular. L-Arginine amidinohydrolase (EC 3.5.3.1), encoded by MetaCyc_GCPW_2762_MONOMER. KEGG R00551.
- H2O + agmatinium(2+) ⇌ urea + putrescine in the intracellular. Agmatine amidinohydrolase (EC 3.5.3.11), encoded by MetaCyc_GCPW_2762_MONOMER. KEGG R01157.
- putrescine + 2-oxoglutarate ⇌ 4-ammoniobutanal + L-glutamate in the intracellular. putrescine:2-oxoglutarate aminotransferase (EC 2.6.1.29, 2.6.1.82), encoded by MetaCyc_GCPW_3473_MONOMER. KEGG R01155.
- N(2)-succinyl-L-ornithinate(1-) + 2-oxoglutarate ⇌ N-succinyl-L-glutamic 5-semialdehyde(2-) + L-glutamate in the intracellular. N2-succinyl-L-ornithine:2-oxoglutarate 5-aminotransferase (EC 2.6.1.81), encoded by MetaCyc_GCPW_3473_MONOMER. KEGG R04217.
- H(+) + gamma-L-glutamylputrescinium(1+) + ADP + phosphate ⇌ putrescine + ATP + L-glutamate in the intracellular. glutamate putrescine ligase (EC 6.3.1.11), encoded by MetaCyc_GCPW_3884_MONOMER or MetaCyc_GCPW_3899_MONOMER. KEGG R07414.
- H(+) + CoA + N(2)-(3-carboxylatopropionyl)-L-arginine(1-) ⇌ L-argininium(1+) + succinyl-CoA(5-) in the intracellular. succinyl-CoA:L-arginine N2-succinyltransferase (EC 2.3.1.109), encoded by Marme_3446 or Marme_3447. KEGG R00832.
- 2 H(+) + NADH(2-) + 4-acetamidobutanoate ⇌ 4-acetamidobutanal + H2O + NAD(+) in the intracellular. N4-Acetylaminobutanal:NAD+ oxidoreductase (EC 1.2.1.3), encoded by Marme_1320 or MetaCyc_GCPW_965_MONOMER or MetaCyc_GCPW_1352_MONOMER or MetaCyc_GCPW_2258_MONOMER or MetaCyc_GCPW_3888_MONOMER. KEGG R05050.
- H2O + 4-guanidiniumylbutanamide(1+) ⇌ 4-guanidinobutanoic acid zwitterion + NH4(+) in the intracellular. 4-Guanidinobutanamide amidohydrolase (EC 3.5.1.4), encoded by MetaCyc_GCPW_159_MONOMER or MetaCyc_GCPW_3704_MONOMER. KEGG R03180.
- H(+) + 4-hydroxy-1-pyrroline-2-carboxylate + H2O ⇌ NH4(+) + 2,5-dioxopentanoate in the intracellular. 1-Pyrroline-4-hydroxy-2-carboxylate aminohydrolase (decyclizing) (EC 3.5.4.22), no gene assigned. KEGG R02280.
- H(+) + AH2 + (S)-1-pyrroline-5-carboxylate ⇌ L-proline + an oxidized electron acceptor in the intracellular. L-proline:(acceptor) oxidoreductase (EC 1.5.99.8), encoded by Marme_4168 or Marme_3699. KEGG R01253.
- ATP + N-acetyl-L-glutamate(2-) ⇌ N-acetyl-L-gamma-glutamyl phosphate(3-) + ADP in the intracellular. ATP:N-acetyl-L-glutamate 5-phosphotransferase (EC 2.7.2.8), encoded by Marme_0507 or MetaCyc_GCPW_514_MONOMER. KEGG R02649.

Genes: Marme_0122, Marme_0123, Marme_0124, MetaCyc_GCPW_122_MONOMER, MetaCyc_GCPW_123_MONOMER, MetaCyc_GCPW_124_MONOMER, Marme_2931, MetaCyc_GCPW_3006_MONOMER, Marme_2953, MetaCyc_GCPW_3031_MONOMER, Marme_3385, Marme_0419, Marme_0420, MetaCyc_GCPW_3472_MONOMER, Marme_2449, Marme_3526, Marme_3785, Marme_3800, Marme_3559, MetaCyc_GCPW_3613_MONOMER, MetaCyc_GCPW_2508_MONOMER, MetaCyc_GCPW_1286_MONOMER, MetaCyc_GCPW_426_MONOMER, MetaCyc_GCPW_427_MONOMER, MetaCyc_GCPW_2505_MONOMER, MetaCyc_GCPW_3591_MONOMER, MetaCyc_GCPW_3646_MONOMER, MetaCyc_GCPW_3735_MONOMER, Marme_4168, MetaCyc_GCPW_4271_MONOMER, MetaCyc_GCPW_4272_MONOMER, Marme_1483, MetaCyc_GCPW_1515_MONOMER, Marme_1318, MetaCyc_GCPW_1350_MONOMER, Marme_0876, Marme_2514, MetaCyc_GCPW_901_MONOMER, MetaCyc_GCPW_2577_MONOMER, Marme_0507, MetaCyc_GCPW_514_MONOMER, Marme_2468, MetaCyc_GCPW_2527_MONOMER, Marme_3386, MetaCyc_GCPW_3587_MONOMER, Marme_0877, MetaCyc_GCPW_902_MONOMER, Marme_3699, MetaCyc_GCPW_3793_MONOMER, Marme_0086, Marme_0754, Marme_0755, Marme_0756, Marme_1042, Marme_1418, Marme_3789, Marme_1484, MetaCyc_GCPW_1516_MONOMER, Marme_1714, Marme_3792, MetaCyc_GCPW_1517_MONOMER, MetaCyc_GCPW_1764_MONOMER, MetaCyc_GCPW_3891_MONOMER, Marme_3791, MetaCyc_GCPW_3890_MONOMER, Marme_3446, Marme_3447, Marme_3449, MetaCyc_GCPW_3536_MONOMER, Marme_3448, MetaCyc_GCPW_965_MONOMER, MetaCyc_GCPW_1352_MONOMER, MetaCyc_GCPW_2258_MONOMER, MetaCyc_GCPW_3888_MONOMER, MetaCyc_GCPW_3535_MONOMER, Marme_3378, MetaCyc_GCPW_1937_MONOMER, MetaCyc_GCPW_2514_MONOMER, MetaCyc_GCPW_3465_MONOMER, Marme_0292, MetaCyc_GCPW_296_MONOMER, Marme_1471, MetaCyc_GCPW_1503_MONOMER, Marme_3788, Marme_3801, MetaCyc_GCPW_3887_MONOMER, Marme_2681, Marme_2687, Marme_1320, MetaCyc_GCPW_2747_MONOMER, MetaCyc_GCPW_2753_MONOMER, Marme_3477, MetaCyc_GCPW_3564_MONOMER, Marme_0039, MetaCyc_GCPW_39_MONOMER, Marme_0493, MetaCyc_GCPW_3473_MONOMER, MetaCyc_GCPW_2762_MONOMER, MetaCyc_GCPW_2605_MONOMER, MetaCyc_GCPW_3734_MONOMER, MetaCyc_GCPW_159_MONOMER, MetaCyc_GCPW_3704_MONOMER, MetaCyc_GCPW_3258_MONOMER, MetaCyc_GCPW_3075_MONOMER, MetaCyc_GCPW_3028_MONOMER, MetaCyc_GCPW_3884_MONOMER, MetaCyc_GCPW_3899_MONOMER